One carbon pool by folate - Clostridium acetobutylicum ATCC 824
KEGG pathway cac00670
Organism: Clostridium acetobutylicum ATCC 824 (Prokaryotes > Bacteria > Clostridia > Clostridium)
Derived from the reference map by orthology, which does not show that the pathway is active here.
Class: Metabolism > Metabolism of cofactors and vitamins

C1-unit interconversion, prokaryotes (module M00140, complete in this genome):
1) Tetrahydrofolate <=> 5,10-Methylenetetrahydrofolate. 5,10-Methylenetetrahydrofolate + Glycine + H2O <=> Tetrahydrofolate + L-Serine (R00945, EC 2.1.2.1). Catalysed by glycine hydroxymethyltransferase: glyA (CA_C2264).
2) 5,10-Methylenetetrahydrofolate <=> 5,10-Methenyltetrahydrofolate. 5,10-Methylenetetrahydrofolate + NADP+ <=> 5,10-Methenyltetrahydrofolate + NADPH (R01220, EC 1.5.1.5). Catalysed by methylenetetrahydrofolate dehydrogenase (NADP+) / methenyltetrahydrofolate cyclohydrolase: folD (CA_C2083).
3) 5,10-Methenyltetrahydrofolate <=> 10-Formyltetrahydrofolate. 5,10-Methenyltetrahydrofolate + H2O <=> 10-Formyltetrahydrofolate + H+ (R01655, EC 3.5.4.9). Catalysed by methylenetetrahydrofolate dehydrogenase (NADP+) / methenyltetrahydrofolate cyclohydrolase: folD; methenyltetrahydrofolate cyclohydrolase: CA_C2310.
4) 10-Formyltetrahydrofolate <=> Tetrahydrofolate. Tetrahydrofolate + Formate + ATP <=> ADP + Orthophosphate + 10-Formyltetrahydrofolate (R00943, EC 6.3.4.3). Catalysed by formate--tetrahydrofolate ligase: CA_C3201.

Further reactions:
L-Methionine => S-Adenosyl-L-methionine. Orthophosphate + Diphosphate + S-Adenosyl-L-methionine <=> ATP + L-Methionine + H2O (R00177, EC 2.5.1.6). Catalysed by S-adenosylmethionine synthetase: metK (CA_C2856).
5-Methyltetrahydrofolate <=> Tetrahydrofolate. 5-Methyltetrahydrofolate + L-Homocysteine <=> Tetrahydrofolate + L-Methionine (R00946, EC 2.1.1.13). Catalysed by 5-methyltetrahydrofolate--homocysteine methyltransferase: metH (CA_C0578); methionine synthase / methylenetetrahydrofolate reductase (NADH): CA_C0291.
5,10-Methylenetetrahydrofolate <=> Dihydrofolate. dUMP + 5,10-Methylenetetrahydrofolate <=> Dihydrofolate + dTMP (R02101, EC 2.1.1.45). Catalysed by thymidylate synthase: thyA (CA_C3003).
Dihydrofolate <=> Tetrahydrofolate. Tetrahydrofolate + NAD+ <=> Dihydrofolate + NADH + H+ (R00936, EC 1.5.1.3). Catalysed by dihydrofolate reductase: folA (CA_C3004).
Dihydrofolate <=> Tetrahydrofolate. Tetrahydrofolate + NADP+ <=> Dihydrofolate + NADPH + H+ (R00939, EC 1.5.1.3). Catalysed by dihydrofolate reductase: folA.
5,10-Methylenetetrahydrofolate => 5-Methyltetrahydrofolate. 5-Methyltetrahydrofolate + NAD+ <=> 5,10-Methylenetetrahydrofolate + NADH + H+ (R07168, EC 1.5.1.54). Catalysed by methionine synthase / methylenetetrahydrofolate reductase (NADH): CA_C0291.
Folinic acid => 5,10-Methenyltetrahydrofolate. ATP + Folinic acid + H+ <=> ADP + Orthophosphate + 5,10-Methenyltetrahydrofolate (R02301, EC 6.3.3.2). Catalysed by 5-formyltetrahydrofolate cyclo-ligase: CA_C1090.
5,10-Methenyltetrahydrofolate => Tetrahydrofolate. 5'-Phosphoribosylglycinamide + 5,10-Methenyltetrahydrofolate + H2O <=> 5'-Phosphoribosyl-N-formylglycinamide + Tetrahydrofolate (R04326, EC 2.1.2.2). Catalysed by phosphoribosylglycinamide formyltransferase 1: purN (CA_C1394).
10-Formyltetrahydrofolate <=> Tetrahydrofolate. 10-Formyltetrahydrofolate + 5'-Phosphoribosylglycinamide <=> Tetrahydrofolate + 5'-Phosphoribosyl-N-formylglycinamide (R04325, EC 2.1.2.2). Catalysed by phosphoribosylglycinamide formyltransferase 1: purN.
10-Formyltetrahydrofolate <=> Tetrahydrofolate. 10-Formyltetrahydrofolate + 1-(5'-Phosphoribosyl)-5-amino-4-imidazolecarboxamide <=> Tetrahydrofolate + 1-(5'-Phosphoribosyl)-5-formamido-4-imidazolecarboxamide (R04560, EC 2.1.2.3). Catalysed by phosphoribosylaminoimidazolecarboxamide formyltransferase / IMP cyclohydrolase: purH (CA_C1395), CA_C2445.
L-Homocysteine => L-Methionine. S-Methyl-L-methionine + L-Homocysteine <=> 2 L-Methionine (R11063, EC 2.1.1.10). Catalysed by homocysteine S-methyltransferase: mmuM (CA_C3348).
Folate => Tetrahydrofolate. Tetrahydrofolate + 2 NAD+ <=> Folate + 2 NADH + 2 H+ (R00937, EC 1.5.1.3). Catalysed by dihydrofolate reductase: folA.
Folate => Tetrahydrofolate. Tetrahydrofolate + 2 NADP+ <=> Folate + 2 NADPH + 2 H+ (R00940, EC 1.5.1.3). Catalysed by dihydrofolate reductase: folA.
Folate <=> Dihydrofolate. Dihydrofolate + NAD+ <=> Folate + NADH + H+ (R02235, EC 1.5.1.3). Catalysed by dihydrofolate reductase: folA.
Folate <=> Dihydrofolate. Dihydrofolate + NADP+ <=> Folate + NADPH + H+ (R02236, EC 1.5.1.3). Catalysed by dihydrofolate reductase: folA.

Compounds on the reference map, across all species:
ATP; S-Adenosyl-L-methionine; S-Adenosyl-L-homocysteine; Glycine; L-Serine; L-Methionine; L-Cysteine; Tetrahydrofolate; Choline; 5,10-Methylenetetrahydrofolate; L-Homocysteine; Adenosine; Sarcosine; 10-Formyltetrahydrofolate; dTMP; dUMP; Dihydrofolate; 5-Methyltetrahydrofolate; 5,10-Methenyltetrahydrofolate; Folate; Betaine aldehyde; 5-Formiminotetrahydrofolate; Betaine; N,N-Dimethylglycine; L-Cystathionine; Folinic acid

Modules complete in this genome:
C1-unit interconversion, prokaryotes (M00140)

Related pathways:
Glycine, serine and threonine metabolism; Cysteine and methionine metabolism; Folate biosynthesis
